868_or_mb1_mdr_rdr_dp_mb2_lib_bz_fix (JorgeAEP/JorgeEspejel_MasterThesis): Secondary transporters
Organism: an organism or community that the file does not name
7 reactions and 5 genes.
The model file names no subsystems; reactions are grouped by the subsystem or pathway that their identifiers have in BiGG, VMH, KEGG or MetaCyc, so a group may be only a fragment of its pathway.

1. CELBt2
   Cellobiose [extracellular space] + H+ [extracellular space] => Cellobiose [cytosol] + H+ [cytosol]
   Genes: NCJNGA_01454

2. GALt2_3
   Beta D-Galactose [extracellular space] + H+ [extracellular space] => Beta D-Galactose [cytosol] + H+ [cytosol]
   Genes: NCJNGA_01454

3. GLCAt2
   Alpha D-glucose [extracellular space] + H+ [extracellular space] => Alpha D-glucose [cytosol] + H+ [cytosol]
   Genes: NCJNGA_01454

4. MALt3r
   H+ [extracellular space] + L-Malate [cytosol] => H+ [cytosol] + L-Malate [extracellular space]
   Genes: NCJNGA_00165

5. NAt6
   H+ [extracellular space] + Sodium [extracellular space] => H+ [cytosol] + Sodium [cytosol]
   Genes: NCJNGA_02060 or NCJNGA_04765

6. D sorbitol transport in via proton symport
   H+ [extracellular space] + D-Sorbitol [extracellular space] => H+ [cytosol] + D-Sorbitol [cytosol]
   Genes: NCJNGA_01454

7. Major Facilitator(MFS) TCDB:2.A.1.14.6
   Sodium [extracellular space] + Phosphate [extracellular space] => Sodium [cytosol] + Phosphate [cytosol]
   Genes: NCJNGA_04147